B22L (wtscott31/megasphaera-mjr8396c-gem): ansatrienin biosynthesis
Organism: an organism or community that the file does not name
6 reactions and 2 genes.

1. alanine racemase, EC 5.1.1.10, 5.1.1.1
   L-Alanine <=> D-Alanine  (cytosol)
   Genes: NZ_CP007443_1_513 or NZ_CP007443_1_684

2. glutamine racemase, EC 5.1.1.10, 5.1.1.1
   L-Glutamine <=> D-Glutamine  (cytosol)
   Genes: NZ_CP007443_1_513 or NZ_CP007443_1_684

3. serine racemase, EC 5.1.1.10, 5.1.1.1
   L-Serine <=> D-Serine  (cytosol)
   Genes: NZ_CP007443_1_513 or NZ_CP007443_1_684

4. ornithine racemase, EC 5.1.1.10, 5.1.1.1
   Ornithine <=> D-Ornithine  (cytosol)
   Genes: NZ_CP007443_1_513 or NZ_CP007443_1_684

5. 2-Amino-3-mercaptopropionic acid racemase, EC 5.1.1.10, 5.1.1.1
   L-Cysteine <=> D-Cysteine  (cytosol)
   Genes: NZ_CP007443_1_513 or NZ_CP007443_1_684

6. amino-acid racemase, EC 5.1.1.10, 5.1.1.1
   L-Amino acid <=> D-Amino acid  (cytosol)
   Genes: NZ_CP007443_1_513 or NZ_CP007443_1_684